A KEGG organism pathway
Organism: Pseudomonas fluorescens UK4 (Prokaryotes > Bacteria > other Gammaproteobacteria > Pseudomonas)
Genes are placed on KEGG's reference pathway by orthology. The organism may not use every step.

## Reactions
L-Tyrosine <=> 3-(4-Hydroxyphenyl)pyruvate. L-Tyrosine + 2-Oxoglutarate <=> 3-(4-Hydroxyphenyl)pyruvate + L-Glutamate (R00734, EC 2.6.1.1, 2.6.1.57, 2.6.1.9). Catalysed by aspartate aminotransferase: HZ99_25760; histidinol-phosphate aminotransferase: HZ99_12325, HZ99_27080; aromatic-amino-acid transaminase: HZ99_07670.
Prephenate => 3-(4-Hydroxyphenyl)pyruvate. Prephenate + NAD+ <=> 3-(4-Hydroxyphenyl)pyruvate + CO2 + NADH + H+ (R01728, EC 1.3.1.12). Catalysed by cyclohexadieny/prephenate dehydrogenase / 3-phosphoshikimate 1-carboxyvinyltransferase: HZ99_27085.

The pathway described above: Novobiocin biosynthesis - Pseudomonas fluorescens UK4
KEGG pathway pfn00401
Class: Metabolism > Biosynthesis of other secondary metabolites
